One subsystem of AGORA2 Escherichia coli 179550, a genome-scale metabolic model of Escherichia coli 179550, version 2.01: 1160 reactions (part 6 of 6).

- proton [periplasm] + SCH 488128 [periplasm] -> proton [cytosol] + SCH 488128 [cytosol]. Glucuronate transport in via proton symport SCH 488128, periplasmatic, no gene assigned.
- SCH 57871 Glucuronide [extracellular space] <-> SCH 57871 Glucuronide [periplasm]. SCH 57871 Glucuronide diffusion extracellular to periplasm, no gene assigned.
- proton [periplasm] + SCH 57871 Glucuronide [periplasm] -> proton [cytosol] + SCH 57871 Glucuronide [cytosol]. Glucuronate transport in via proton symport SCH 57871 Glucuronide, periplasmatic, no gene assigned.
- SCH 57871 [cytosol] -> SCH 57871 [periplasm]. beta-glucuronidase reaction product export SCH 57871, periplasmatic, no gene assigned.
- SCH 57871 [extracellular space] <-> SCH 57871 [periplasm]. SCH 57871 diffusion extracellular to periplasm, no gene assigned.
- selenite [extracellular space] <-> selenite [periplasm]. selenite diffusion extracellular to periplasm, no gene assigned.
- selenate [extracellular space] <-> selenate [periplasm]. selenate diffusion extracellular to periplasm, no gene assigned.
- D-serine [extracellular space] <-> D-serine [periplasm]. D-serine diffusion extracellular to periplasm, no gene assigned.
- proton [periplasm] + D-serine [periplasm] <-> proton [cytosol] + D-serine [cytosol]. d_Serine transport via proton symport, periplasmatic, no gene assigned.
- L-serine [extracellular space] <-> L-serine [periplasm]. L-serine diffusion extracellular to periplasm, no gene assigned.
- proton [periplasm] + L-serine [periplasm] -> proton [cytosol] + L-serine [cytosol]. Major Facilitator (Mfs) Tcdb:2.A.18.8.1, periplasmatic, no gene assigned.
- L-serine [periplasm] <-> L-serine [cytosol]. Major Facilitator (Mfs) Tcdb:2.A.1.44.1, periplasmatic, no gene assigned.
- Nw 1689 Acyl Glucuronide [extracellular space] <-> Nw 1689 Acyl Glucuronide [periplasm]. Nw 1689 Acyl Glucuronide diffusion extracellular to periplasm, no gene assigned.
- proton [periplasm] + Nw 1689 Acyl Glucuronide [periplasm] -> proton [cytosol] + Nw 1689 Acyl Glucuronide [cytosol]. Glucuronate transport in via proton symport Nw 1689 Acyl Glucuronide, periplasmatic, no gene assigned.
- Nw 1689 (N-Dealkylated Safinamide) [cytosol] -> Nw 1689 (N-Dealkylated Safinamide) [periplasm]. beta-glucuronidase reaction product export Nw 1689 (N-Dealkylated Safinamide), periplasmatic, no gene assigned.
- Nw 1689 (N-Dealkylated Safinamide) [extracellular space] <-> Nw 1689 (N-Dealkylated Safinamide) [periplasm]. Nw 1689 (N-Dealkylated Safinamide) diffusion extracellular to periplasm, no gene assigned.
- Sulfathiazole Glucuronide [extracellular space] <-> Sulfathiazole Glucuronide [periplasm]. Sulfathiazole Glucuronide diffusion extracellular to periplasm, no gene assigned.
- proton [periplasm] + Sulfathiazole Glucuronide [periplasm] -> proton [cytosol] + Sulfathiazole Glucuronide [cytosol]. Glucuronate transport in via proton symport Sulfathiazole Glucuronide, periplasmatic, no gene assigned.
- Sulfathiazole [cytosol] -> Sulfathiazole [periplasm]. beta-glucuronidase reaction product export Sulfathiazole, periplasmatic, no gene assigned.
- Sulfathiazole [extracellular space] <-> Sulfathiazole [periplasm]. Sulfathiazole diffusion extracellular to periplasm, no gene assigned.
- Siroheme [extracellular space] <-> Siroheme [periplasm]. Siroheme diffusion extracellular to periplasm, no gene assigned.
- ATP [cytosol] + Water [cytosol] + Siroheme [periplasm] -> ADP [cytosol] + proton [cytosol] + hydrogenphosphate [cytosol] + Siroheme [cytosol]. Siroheme transport via ABC system, periplasmatic, no gene assigned.
- simvastatin-acyl-glucuronide [extracellular space] <-> simvastatin-acyl-glucuronide [periplasm]. simvastatin-acyl-glucuronide diffusion extracellular to periplasm, no gene assigned.
- proton [periplasm] + simvastatin-acyl-glucuronide [periplasm] -> proton [cytosol] + simvastatin-acyl-glucuronide [cytosol]. Glucuronate transport in via proton symport simvastatin-acyl-glucuronide, periplasmatic, no gene assigned.
- 2-Sulfamoylacetylphenol Glucuronide [extracellular space] <-> 2-Sulfamoylacetylphenol Glucuronide [periplasm]. 2-Sulfamoylacetylphenol Glucuronide diffusion extracellular to periplasm, no gene assigned.
- proton [periplasm] + 2-Sulfamoylacetylphenol Glucuronide [periplasm] -> proton [cytosol] + 2-Sulfamoylacetylphenol Glucuronide [cytosol]. Glucuronate transport in via proton symport 2-Sulfamoylacetylphenol Glucuronide, periplasmatic, no gene assigned.
- 2-Sulfamoylacetylphenol [cytosol] -> 2-Sulfamoylacetylphenol [periplasm]. beta-glucuronidase reaction product export 2-Sulfamoylacetylphenol, periplasmatic, no gene assigned.
- 2-Sulfamoylacetylphenol [extracellular space] <-> 2-Sulfamoylacetylphenol [periplasm]. 2-Sulfamoylacetylphenol diffusion extracellular to periplasm, no gene assigned.
- simvastatin dihydroxy acid form [cytosol] -> simvastatin dihydroxy acid form [periplasm]. beta-glucuronidase reaction product export simvastatin dihydroxy acid form, periplasmatic, no gene assigned.
- simvastatin dihydroxy acid form [extracellular space] <-> simvastatin dihydroxy acid form [periplasm]. simvastatin dihydroxy acid form diffusion extracellular to periplasm, no gene assigned.
- SN38 glucuronide [extracellular space] <-> SN38 glucuronide [periplasm]. SN38 glucuronide diffusion extracellular to periplasm, no gene assigned.
- proton [periplasm] + SN38 glucuronide [periplasm] -> proton [cytosol] + SN38 glucuronide [cytosol]. Glucuronate transport in via proton symport SN38 glucuronide, periplasmatic, no gene assigned.
- SN-38 [cytosol] -> SN-38 [periplasm]. beta-glucuronidase reaction product export SN-38 (active metabolite of irinotecan), periplasmatic, no gene assigned.
- SN-38 [extracellular space] <-> SN-38 [periplasm]. SN-38 diffusion extracellular to periplasm, no gene assigned.
- sulfate [extracellular space] <-> sulfate [periplasm]. sulfate diffusion extracellular to periplasm, no gene assigned.
- proton [periplasm] + sulfate [periplasm] <-> proton [cytosol] + sulfate [cytosol]. sulfate transport in via proton symport, periplasmatic, no gene assigned.
- ATP [cytosol] + Water [cytosol] + sulfate [periplasm] -> ADP [cytosol] + proton [cytosol] + hydrogenphosphate [cytosol] + sulfate [cytosol]. sulfate transport via ABC system, periplasmatic (EC 3.6.3.25), no gene assigned.
- Spermidine [extracellular space] <-> Spermidine [periplasm]. Spermidine diffusion extracellular to periplasm, no gene assigned.
- ATP [cytosol] + Water [cytosol] + Spermidine [periplasm] -> ADP [cytosol] + proton [cytosol] + hydrogenphosphate [cytosol] + Spermidine [cytosol]. spermidine transport via ABC system, periplasmatic (EC 3.6.3.31), no gene assigned.
- Sulfinpyrazone Glucuronide [extracellular space] <-> Sulfinpyrazone Glucuronide [periplasm]. Sulfinpyrazone Glucuronide diffusion extracellular to periplasm, no gene assigned.
- proton [periplasm] + Sulfinpyrazone Glucuronide [periplasm] -> proton [cytosol] + Sulfinpyrazone Glucuronide [cytosol]. Glucuronate transport in via proton symport Sulfinpyrazone Glucuronide, periplasmatic, no gene assigned.
- Sulfinpyrazone Sulfone Glucuronide [extracellular space] <-> Sulfinpyrazone Sulfone Glucuronide [periplasm]. Sulfinpyrazone Sulfone Glucuronide diffusion extracellular to periplasm, no gene assigned.
- proton [periplasm] + Sulfinpyrazone Sulfone Glucuronide [periplasm] -> proton [cytosol] + Sulfinpyrazone Sulfone Glucuronide [cytosol]. Glucuronate transport in via proton symport Sulfinpyrazone Sulfone Glucuronide, periplasmatic, no gene assigned.
- Sulfinpyrazone Sulfone [cytosol] -> Sulfinpyrazone Sulfone [periplasm]. beta-glucuronidase reaction product export Sulfinpyrazone Sulfone, periplasmatic, no gene assigned.
- Sulfinpyrazone Sulfone [extracellular space] <-> Sulfinpyrazone Sulfone [periplasm]. Sulfinpyrazone Sulfone diffusion extracellular to periplasm, no gene assigned.
- Sulfinpyrazone [cytosol] -> Sulfinpyrazone [periplasm]. beta-glucuronidase reaction product export Sulfinpyrazone, periplasmatic, no gene assigned.
- Sulfinpyrazone [extracellular space] <-> Sulfinpyrazone [periplasm]. Sulfinpyrazone diffusion extracellular to periplasm, no gene assigned.
- Sitagliptin M3 (Ether Glucuronide Conjugate Of A Hydroxylated Derivative) [extracellular space] <-> Sitagliptin M3 (Ether Glucuronide Conjugate Of A Hydroxylated Derivative) [periplasm]. Sitagliptin M3 (Ether Glucuronide Conjugate Of A Hydroxylated Derivative) diffusion extracellular to periplasm, no gene assigned.
- proton [periplasm] + Sitagliptin M3 (Ether Glucuronide Conjugate Of A Hydroxylated Derivative) [periplasm] -> proton [cytosol] + Sitagliptin M3 (Ether Glucuronide Conjugate Of A Hydroxylated Derivative) [cytosol]. Glucuronate transport in via proton symport Sitagliptin M3 (Ether Glucuronide Conjugate Of A Hydroxylated Derivative), periplasm... <Preview truncated at 128 characters>, no gene assigned.
- Sitagliptin M4 (N-Carbomyl Glucuronide Conjugate) [extracellular space] <-> Sitagliptin M4 (N-Carbomyl Glucuronide Conjugate) [periplasm]. Sitagliptin M4 (N-Carbomyl Glucuronide Conjugate) diffusion extracellular to periplasm, no gene assigned.
- proton [periplasm] + Sitagliptin M4 (N-Carbomyl Glucuronide Conjugate) [periplasm] -> proton [cytosol] + Sitagliptin M4 (N-Carbomyl Glucuronide Conjugate) [cytosol]. Glucuronate transport in via proton symport Sitagliptin M4 (N-Carbomyl Glucuronide Conjugate), periplasmatic, no gene assigned.
- Sitagliptin [cytosol] -> Sitagliptin [periplasm]. beta-glucuronidase reaction product export Sitagliptin, periplasmatic, no gene assigned.
- Sitagliptin [extracellular space] <-> Sitagliptin [periplasm]. Sitagliptin diffusion extracellular to periplasm, no gene assigned.
- Stachyose [extracellular space] <-> Stachyose [periplasm]. Stachyose diffusion extracellular to periplasm, no gene assigned.
- ATP [cytosol] + Water [cytosol] + Stachyose [periplasm] -> ADP [cytosol] + proton [cytosol] + hydrogenphosphate [cytosol] + Stachyose [cytosol]. stachyose transport via ABC system (import), periplasmatic, no gene assigned.
- Sucrose [extracellular space] <-> Sucrose [periplasm]. Sucrose diffusion extracellular to periplasm, no gene assigned.
- Phosphoenolpyruvate [cytosol] + Sucrose [periplasm] -> Pyruvate [cytosol] + Sucrose 6-phosphate [cytosol]. sucrose transport via PEP:Pyr PTS, periplasmatic, no gene assigned.
- sulfoacetate [extracellular space] <-> sulfoacetate [periplasm]. sulfoacetate diffusion extracellular to periplasm, no gene assigned.
- ATP [cytosol] + Water [cytosol] + sulfoacetate [periplasm] -> ADP [cytosol] + proton [cytosol] + hydrogenphosphate [cytosol] + sulfoacetate [cytosol]. sulfoacetate transport via ABC system, periplasmatic, no gene assigned.
- S-4-Hydroxywarfarin Glucuronate [extracellular space] <-> S-4-Hydroxywarfarin Glucuronate [periplasm]. S-4-Hydroxywarfarin Glucuronate diffusion extracellular to periplasm, no gene assigned.
- S-4-Hydroxywarfarin Glucuronate [periplasm] + proton [periplasm] -> S-4-Hydroxywarfarin Glucuronate [cytosol] + proton [cytosol]. Glucuronate transport in via proton symport S-4-Hydroxywarfarin Glucuronate, periplasmatic, no gene assigned.
- S-4-Hydroxywarfarin [cytosol] -> S-4-Hydroxywarfarin [periplasm]. beta-glucuronidase reaction product export S-4-Hydroxywarfarin, periplasmatic, no gene assigned.
- S-4-Hydroxywarfarin [extracellular space] <-> S-4-Hydroxywarfarin [periplasm]. S-4-Hydroxywarfarin diffusion extracellular to periplasm, no gene assigned.
- S-6-Hydroxywarfarin Glucuronate [extracellular space] <-> S-6-Hydroxywarfarin Glucuronate [periplasm]. S-6-Hydroxywarfarin Glucuronate diffusion extracellular to periplasm, no gene assigned.
- S-6-Hydroxywarfarin Glucuronate [periplasm] + proton [periplasm] -> S-6-Hydroxywarfarin Glucuronate [cytosol] + proton [cytosol]. Glucuronate transport in via proton symport S-6-Hydroxywarfarin Glucuronate, periplasmatic, no gene assigned.
- S-6-Hydroxywarfarin [cytosol] -> S-6-Hydroxywarfarin [periplasm]. beta-glucuronidase reaction product export S-6-Hydroxywarfarin, periplasmatic, no gene assigned.
- S-6-Hydroxywarfarin [extracellular space] <-> S-6-Hydroxywarfarin [periplasm]. S-6-Hydroxywarfarin diffusion extracellular to periplasm, no gene assigned.
- D-Tagaturonate [extracellular space] <-> D-Tagaturonate [periplasm]. D-Tagaturonate diffusion extracellular to periplasm, no gene assigned.
- ATP [cytosol] + Water [cytosol] + D-Tagaturonate [periplasm] -> ADP [cytosol] + proton [cytosol] + hydrogenphosphate [cytosol] + D-Tagaturonate [cytosol]. D-Tagaturonate transport via ABC system, periplasmatic, no gene assigned.
- N-(2-Methyl-3-Chlorophenyl)-Anthranilic Acid [extracellular space] <-> N-(2-Methyl-3-Chlorophenyl)-Anthranilic Acid [periplasm]. N-(2-Methyl-3-Chlorophenyl)-Anthranilic Acid diffusion extracellular to periplasm, no gene assigned.
- proton [periplasm] + N-(2-Methyl-3-Chlorophenyl)-Anthranilic Acid [periplasm] -> proton [cytosol] + N-(2-Methyl-3-Chlorophenyl)-Anthranilic Acid [cytosol]. Glucuronate transport in via proton symport N-(2-Methyl-3-Chlorophenyl)-Anthranilic Acid, periplasmatic, no gene assigned.
- Taurine [extracellular space] <-> Taurine [periplasm]. Taurine diffusion extracellular to periplasm, no gene assigned.
- ATP [cytosol] + Water [cytosol] + Taurine [periplasm] -> ADP [cytosol] + proton [cytosol] + hydrogenphosphate [cytosol] + Taurine [cytosol]. taurine transport via ABC system, periplasmatic (EC 3.6.3.36), no gene assigned.
- taurocholate [extracellular space] <-> taurocholate [periplasm]. Taurocholate diffusion extracellular to periplasm, no gene assigned.
- taurochenodeoxycholate [extracellular space] <-> taurochenodeoxycholate [periplasm]. taurochenodeoxycholate diffusion extracellular to periplasm, no gene assigned.
- Taurodeoxycholic acid [extracellular space] <-> Taurodeoxycholic acid [periplasm]. Taurodeoxycholic acid diffusion extracellular to periplasm, no gene assigned.
- Troglitazone Glucuronide [extracellular space] <-> Troglitazone Glucuronide [periplasm]. Troglitazone Glucuronide diffusion extracellular to periplasm, no gene assigned.
- proton [periplasm] + Troglitazone Glucuronide [periplasm] -> proton [cytosol] + Troglitazone Glucuronide [cytosol]. Glucuronate transport in via proton symport Troglitazone Glucuronide, periplasmatic, no gene assigned.
- Troglitazone [cytosol] -> Troglitazone [periplasm]. beta-glucuronidase reaction product export Troglitazone, periplasmatic, no gene assigned.
- Troglitazone [extracellular space] <-> Troglitazone [periplasm]. Troglitazone diffusion extracellular to periplasm, no gene assigned.
- 5,6,7,8-Tetrahydrofolate [cytosol] -> 5,6,7,8-Tetrahydrofolate [periplasm]. Tetrahydrofolate secretion, periplasmatic, no gene assigned.
- 5,6,7,8-Tetrahydrofolate [extracellular space] <-> 5,6,7,8-Tetrahydrofolate [periplasm]. 5,6,7,8-Tetrahydrofolate diffusion extracellular to periplasm, no gene assigned.
- Thiamin [extracellular space] <-> Thiamin [periplasm]. Thiamin diffusion extracellular to periplasm, no gene assigned.
- ATP [cytosol] + Water [cytosol] + Thiamin [periplasm] -> ADP [cytosol] + proton [cytosol] + hydrogenphosphate [cytosol] + Thiamin [cytosol]. thiamine transport via ABC system, periplasmatic, no gene assigned.
- Thiamin [cytosol] -> Thiamin [periplasm]. Thiamine export via diffusion, periplasmatic, no gene assigned.
- L-threonine [extracellular space] <-> L-threonine [periplasm]. L-threonine diffusion extracellular to periplasm, no gene assigned.
- proton [periplasm] + L-threonine [periplasm] <-> proton [cytosol] + L-threonine [cytosol]. L-threonine reversible transport via proton symport, periplasmatic, no gene assigned.
- thiomethyl-sulphoxide-conjugate-acetaminophen [cytosol] -> thiomethyl-sulphoxide-conjugate-acetaminophen [periplasm]. beta-glucuronidase reaction product export thiomethyl-sulphoxide-conjugate-acetaminophen, periplasmatic, no gene assigned.
- thiomethyl-sulphoxide-conjugate-acetaminophen [extracellular space] <-> thiomethyl-sulphoxide-conjugate-acetaminophen [periplasm]. thiomethyl-sulphoxide-conjugate-acetaminophen diffusion extracellular to periplasm, no gene assigned.
- Thymidine [extracellular space] <-> Thymidine [periplasm]. Thymidine diffusion extracellular to periplasm, no gene assigned.
- proton [periplasm] + Thymidine [periplasm] <-> proton [cytosol] + Thymidine [cytosol]. Thymidine Transport in via Proton Symport Reversible, periplasmatic, no gene assigned.
- Sodium [periplasm] + Thymidine [periplasm] -> Sodium [cytosol] + Thymidine [cytosol]. Thymidine Transport in via Sodium Symport, periplasmatic, no gene assigned.
- Tolfenamic Acid 1A [cytosol] -> Tolfenamic Acid 1A [periplasm]. beta-glucuronidase reaction product export Tolfenamic Acid 1A, periplasmatic, no gene assigned.
- Tolfenamic Acid 1A [extracellular space] <-> Tolfenamic Acid 1A [periplasm]. Tolfenamic Acid 1A diffusion extracellular to periplasm, no gene assigned.
- Tolfenamic Acid 1B [cytosol] -> Tolfenamic Acid 1B [periplasm]. beta-glucuronidase reaction product export Tolfenamic Acid 1B, periplasmatic, no gene assigned.
- Tolfenamic Acid 1B [extracellular space] <-> Tolfenamic Acid 1B [periplasm]. Tolfenamic Acid 1B diffusion extracellular to periplasm, no gene assigned.
- Tolfenamic Acid 1X [cytosol] -> Tolfenamic Acid 1X [periplasm]. beta-glucuronidase reaction product export Tolfenamic Acid 1X, periplasmatic, no gene assigned.
- Tolfenamic Acid 1X [extracellular space] <-> Tolfenamic Acid 1X [periplasm]. Tolfenamic Acid 1X diffusion extracellular to periplasm, no gene assigned.
- Tolfenamic Acid 2A [cytosol] -> Tolfenamic Acid 2A [periplasm]. beta-glucuronidase reaction product export Tolfenamic Acid 2A, periplasmatic, no gene assigned.
- Tolfenamic Acid 2A [extracellular space] <-> Tolfenamic Acid 2A [periplasm]. Tolfenamic Acid 2A diffusion extracellular to periplasm, no gene assigned.
- Tolfenamic Acid 2 [cytosol] -> Tolfenamic Acid 2 [periplasm]. beta-glucuronidase reaction product export Tolfenamic Acid 2, periplasmatic, no gene assigned.
- Tolfenamic Acid 2 [extracellular space] <-> Tolfenamic Acid 2 [periplasm]. Tolfenamic Acid 2 diffusion extracellular to periplasm, no gene assigned.
- Tolfenamic Acid 3 [cytosol] -> Tolfenamic Acid 3 [periplasm]. beta-glucuronidase reaction product export Tolfenamic Acid 3, periplasmatic, no gene assigned.
- Tolfenamic Acid 3 [extracellular space] <-> Tolfenamic Acid 3 [periplasm]. Tolfenamic Acid 3 diffusion extracellular to periplasm, no gene assigned.
- Tolfenamic Acid 4 [cytosol] -> Tolfenamic Acid 4 [periplasm]. beta-glucuronidase reaction product export Tolfenamic Acid 4, periplasmatic, no gene assigned.
- Tolfenamic Acid 4 [extracellular space] <-> Tolfenamic Acid 4 [periplasm]. Tolfenamic Acid 4 diffusion extracellular to periplasm, no gene assigned.
- N-(2-Hydroxymethyl-3-Chlorophenyl)-Anthranilic Acid [extracellular space] <-> N-(2-Hydroxymethyl-3-Chlorophenyl)-Anthranilic Acid [periplasm]. N-(2-Hydroxymethyl-3-Chlorophenyl)-Anthranilic Acid  diffusion extracellular to periplasm, no gene assigned.
- proton [periplasm] + N-(2-Hydroxymethyl-3-Chlorophenyl)-Anthranilic Acid [periplasm] -> proton [cytosol] + N-(2-Hydroxymethyl-3-Chlorophenyl)-Anthranilic Acid [cytosol]. Glucuronate transport in via proton symport N-(2-Hydroxymethyl-3-Chlorophenyl)-Anthranilic Acid, periplasmatic, no gene assigned.
- N-(2-Hydroxymethyl-3-Chloro-4-Hydroxyphenyl)-Anthranilic Acid [extracellular space] <-> N-(2-Hydroxymethyl-3-Chloro-4-Hydroxyphenyl)-Anthranilic Acid [periplasm]. N-(2-Hydroxymethyl-3-Chloro-4-Hydroxyphenyl)-Anthranilic Acid  diffusion extracellular to periplasm, no gene assigned.
- proton [periplasm] + N-(2-Hydroxymethyl-3-Chloro-4-Hydroxyphenyl)-Anthranilic Acid [periplasm] -> proton [cytosol] + N-(2-Hydroxymethyl-3-Chloro-4-Hydroxyphenyl)-Anthranilic Acid [cytosol]. Glucuronate transport in via proton symport N-(2-Hydroxymethyl-3-Chloro-4-Hydroxyphenyl)-Anthranilic Acid, periplasmatic, no gene assigned.
- N-(2-Formyl-3-Chlorophenyl) Anthranilic Acid [extracellular space] <-> N-(2-Formyl-3-Chlorophenyl) Anthranilic Acid [periplasm]. N-(2-Formyl-3-Chlorophenyl) Anthranilic Acid  diffusion extracellular to periplasm, no gene assigned.
- proton [periplasm] + N-(2-Formyl-3-Chlorophenyl) Anthranilic Acid [periplasm] -> proton [cytosol] + N-(2-Formyl-3-Chlorophenyl) Anthranilic Acid [cytosol]. Glucuronate transport in via proton symport N-(2-Formyl-3-Chlorophenyl) Anthranilic Acid, periplasmatic, no gene assigned.
- Tolfenamic Acid M4A [extracellular space] <-> Tolfenamic Acid M4A [periplasm]. Tolfenamic Acid M4A diffusion extracellular to periplasm, no gene assigned.
- proton [periplasm] + Tolfenamic Acid M4A [periplasm] -> proton [cytosol] + Tolfenamic Acid M4A [cytosol]. Glucuronate transport in via proton symport Tolfenamic Acid M4A, periplasmatic, no gene assigned.
- N-(2-Methyl-3- Chloro-4-Hydroxyphenyl)-Anthranilic Acid [extracellular space] <-> N-(2-Methyl-3- Chloro-4-Hydroxyphenyl)-Anthranilic Acid [periplasm]. N-(2-Methyl-3- Chloro-4-Hydroxyphenyl)-Anthranilic Acid  diffusion extracellular to periplasm, no gene assigned.
- proton [periplasm] + N-(2-Methyl-3- Chloro-4-Hydroxyphenyl)-Anthranilic Acid [periplasm] -> proton [cytosol] + N-(2-Methyl-3- Chloro-4-Hydroxyphenyl)-Anthranilic Acid [cytosol]. Glucuronate transport in via proton symport N-(2-Methyl-3- Chloro-4-Hydroxyphenyl)-Anthranilic Acid, periplasmatic, no gene assigned.
- Tolfenamic Acid M5A [extracellular space] <-> Tolfenamic Acid M5A [periplasm]. Tolfenamic Acid M5A diffusion extracellular to periplasm, no gene assigned.
- proton [periplasm] + Tolfenamic Acid M5A [periplasm] -> proton [cytosol] + Tolfenamic Acid M5A [cytosol]. Glucuronate transport in via proton symport Tolfenamic Acid M5A, periplasmatic, no gene assigned.
- Tolfenamic Acid M5B [extracellular space] <-> Tolfenamic Acid M5B [periplasm]. Tolfenamic Acid M5B diffusion extracellular to periplasm, no gene assigned.
- proton [periplasm] + Tolfenamic Acid M5B [periplasm] -> proton [cytosol] + Tolfenamic Acid M5B [cytosol]. Glucuronate transport in via proton symport Tolfenamic Acid M5B, periplasmatic, no gene assigned.
- N-(2-Methyl-3-Chloro-5-Hydroxyphenyl)-Anthranilic Acid [extracellular space] <-> N-(2-Methyl-3-Chloro-5-Hydroxyphenyl)-Anthranilic Acid [periplasm]. N-(2-Methyl-3-Chloro-5-Hydroxyphenyl)-Anthranilic Acid  diffusion extracellular to periplasm, no gene assigned.
- proton [periplasm] + N-(2-Methyl-3-Chloro-5-Hydroxyphenyl)-Anthranilic Acid [periplasm] -> proton [cytosol] + N-(2-Methyl-3-Chloro-5-Hydroxyphenyl)-Anthranilic Acid [cytosol]. Glucuronate transport in via proton symport N-(2-Methyl-3-Chloro-5-Hydroxyphenyl)-Anthranilic Acid, periplasmatic, no gene assigned.
- N-(2-Methyl-3-Chloro-5-Hydroxyphenyl)-Anthranilic Acid [cytosol] -> N-(2-Methyl-3-Chloro-5-Hydroxyphenyl)-Anthranilic Acid [periplasm]. beta-glucuronidase reaction product export N-(2-Methyl-3-Chloro-5-Hydroxyphenyl)-Anthranilic Acid, periplasmatic, no gene assigned.
- N-(2-Carboxy-3-Chlorophenyl)-Anthranilic Acid [extracellular space] <-> N-(2-Carboxy-3-Chlorophenyl)-Anthranilic Acid [periplasm]. N-(2-Carboxy-3-Chlorophenyl)-Anthranilic Acid  diffusion extracellular to periplasm, no gene assigned.
- proton [periplasm] + N-(2-Carboxy-3-Chlorophenyl)-Anthranilic Acid [periplasm] -> proton [cytosol] + N-(2-Carboxy-3-Chlorophenyl)-Anthranilic Acid [cytosol]. Glucuronate transport in via proton symport N-(2-Carboxy-3-Chlorophenyl)-Anthranilic Acid, periplasmatic, no gene assigned.
- N-(2-Methyl-3-Chloro-4-Metoxyphenyl)-Anthranilic Acid [extracellular space] <-> N-(2-Methyl-3-Chloro-4-Metoxyphenyl)-Anthranilic Acid [periplasm]. N-(2-Methyl-3-Chloro-4-Metoxyphenyl)-Anthranilic Acid  diffusion extracellular to periplasm, no gene assigned.
- proton [periplasm] + N-(2-Methyl-3-Chloro-4-Metoxyphenyl)-Anthranilic Acid [periplasm] -> proton [cytosol] + N-(2-Methyl-3-Chloro-4-Metoxyphenyl)-Anthranilic Acid [cytosol]. Glucuronate transport in via proton symport N-(2-Methyl-3-Chloro-4-Metoxyphenyl)-Anthranilic Acid, periplasmatic, no gene assigned.
- Tolfenamic Acid [cytosol] -> Tolfenamic Acid [periplasm]. beta-glucuronidase reaction product export Tolfenamic Acid, periplasmatic, no gene assigned.
- Tolfenamic Acid [extracellular space] <-> Tolfenamic Acid [periplasm]. Tolfenamic Acid diffusion extracellular to periplasm, no gene assigned.
- Telmisartan Glucuronide [extracellular space] <-> Telmisartan Glucuronide [periplasm]. Telmisartan Glucuronide diffusion extracellular to periplasm, no gene assigned.
- proton [periplasm] + Telmisartan Glucuronide [periplasm] -> proton [cytosol] + Telmisartan Glucuronide [cytosol]. Glucuronate transport in via proton symport Telmisartan Glucuronide, periplasmatic, no gene assigned.
- Telmisartan [cytosol] -> Telmisartan [periplasm]. beta-glucuronidase reaction product export Telmisartan, periplasmatic, no gene assigned.
- Telmisartan [extracellular space] <-> Telmisartan [periplasm]. Telmisartan diffusion extracellular to periplasm, no gene assigned.
- thiomethyl-conjugate-acetaminophen [cytosol] -> thiomethyl-conjugate-acetaminophen [periplasm]. beta-glucuronidase reaction product export thiomethyl-conjugate-acetaminophen, periplasmatic, no gene assigned.
- thiomethyl-conjugate-acetaminophen [extracellular space] <-> thiomethyl-conjugate-acetaminophen [periplasm]. thiomethyl-conjugate-acetaminophen diffusion extracellular to periplasm, no gene assigned.
- Trimethylamine N-oxide [extracellular space] <-> Trimethylamine N-oxide [periplasm]. Trimethylamine N-oxide diffusion extracellular to periplasm, no gene assigned.
- trimethylamine [extracellular space] <-> trimethylamine [periplasm]. trimethylamine diffusion extracellular to periplasm, no gene assigned.
- Tolcapone N-Acetyl Amino Glucuronide [extracellular space] <-> Tolcapone N-Acetyl Amino Glucuronide [periplasm]. Tolcapone N-Acetyl Amino Glucuronide diffusion extracellular to periplasm, no gene assigned.
- proton [periplasm] + Tolcapone N-Acetyl Amino Glucuronide [periplasm] -> proton [cytosol] + Tolcapone N-Acetyl Amino Glucuronide [cytosol]. Glucuronate transport in via proton symport Tolcapone N-Acetyl Amino Glucuronide, periplasmatic, no gene assigned.
- Tolcapone N-Acetyl Amino Metabolite [cytosol] -> Tolcapone N-Acetyl Amino Metabolite [periplasm]. beta-glucuronidase reaction product export Tolcapone N-Acetyl Amino Metabolite, periplasmatic, no gene assigned.
- Tolcapone N-Acetyl Amino Metabolite [extracellular space] <-> Tolcapone N-Acetyl Amino Metabolite [periplasm]. Tolcapone N-Acetyl Amino Metabolite diffusion extracellular to periplasm, no gene assigned.
- Tolcapone Amine Glucuronide [extracellular space] <-> Tolcapone Amine Glucuronide [periplasm]. Tolcapone Amine Glucuronide diffusion extracellular to periplasm, no gene assigned.
- proton [periplasm] + Tolcapone Amine Glucuronide [periplasm] -> proton [cytosol] + Tolcapone Amine Glucuronide [cytosol]. Glucuronate transport in via proton symport Tolcapone Amine Glucuronide, periplasmatic, no gene assigned.
- Tolcapone Amine Derivative [cytosol] -> Tolcapone Amine Derivative [periplasm]. beta-glucuronidase reaction product export Tolcapone Amine Derivative, periplasmatic, no gene assigned.
- Tolcapone Amine Derivative [extracellular space] <-> Tolcapone Amine Derivative [periplasm]. Tolcapone Amine Derivative diffusion extracellular to periplasm, no gene assigned.
- Tolcapone 3-Beta-D-Glucuronide [extracellular space] <-> Tolcapone 3-Beta-D-Glucuronide [periplasm]. Tolcapone 3-Beta-D-Glucuronide diffusion extracellular to periplasm, no gene assigned.
- proton [periplasm] + Tolcapone 3-Beta-D-Glucuronide [periplasm] -> proton [cytosol] + Tolcapone 3-Beta-D-Glucuronide [cytosol]. Glucuronate transport in via proton symport Tolcapone 3-Beta-D-Glucuronide, periplasmatic, no gene assigned.
- Tolcapone [cytosol] -> Tolcapone [periplasm]. beta-glucuronidase reaction product export Tolcapone?Ñ?è, periplasmatic, no gene assigned.
- Tolcapone [extracellular space] <-> Tolcapone [periplasm]. Tolcapone?Ñ?è diffusion extracellular to periplasm, no gene assigned.
- Tempol Hydroxylamine [cytosol] -> Tempol Hydroxylamine [periplasm]. beta-glucuronidase reaction product export Tempol Hydroxylamine, periplasmatic, no gene assigned.
- Tempol Hydroxylamine [extracellular space] <-> Tempol Hydroxylamine [periplasm]. Tempol Hydroxylamine diffusion extracellular to periplasm, no gene assigned.
- Tempol 1-O-Glucuronide And 4-O-Glucoside [extracellular space] <-> Tempol 1-O-Glucuronide And 4-O-Glucoside [periplasm]. Tempol 1-O-Glucuronide And 4-O-Glucoside diffusion extracellular to periplasm, no gene assigned.
- proton [periplasm] + Tempol 1-O-Glucuronide And 4-O-Glucoside [periplasm] -> proton [cytosol] + Tempol 1-O-Glucuronide And 4-O-Glucoside [cytosol]. Glucuronate transport in via proton symport Tempol 1-O-Glucuronide And 4-O-Glucoside, periplasmatic, no gene assigned.
- Tempol 4-O-Glucuronide [extracellular space] <-> Tempol 4-O-Glucuronide [periplasm]. Tempol 4-O-Glucuronide diffusion extracellular to periplasm, no gene assigned.
- proton [periplasm] + Tempol 4-O-Glucuronide [periplasm] -> proton [cytosol] + Tempol 4-O-Glucuronide [cytosol]. Glucuronate transport in via proton symport Tempol 4-O-Glucuronide, periplasmatic, no gene assigned.
- Tempol 4-O-Glucoside [cytosol] -> Tempol 4-O-Glucoside [periplasm]. beta-glucuronidase reaction product export Tempol 4-O-Glucoside, periplasmatic, no gene assigned.
- Tempol 4-O-Glucoside [extracellular space] <-> Tempol 4-O-Glucoside [periplasm]. Tempol 4-O-Glucoside diffusion extracellular to periplasm, no gene assigned.
- Trehalose [extracellular space] <-> Trehalose [periplasm]. Trehalose diffusion extracellular to periplasm, no gene assigned.
- Phosphoenolpyruvate [cytosol] + Trehalose [periplasm] -> Pyruvate [cytosol] + alpha,alpha-Trehalose 6-phosphate [cytosol]. trehalose transport via PEP:Pyr PTS, periplasmatic (EC 2.7.1.69), no gene assigned.
- L-tryptophan [extracellular space] <-> L-tryptophan [periplasm]. L-tryptophan diffusion extracellular to periplasm, no gene assigned.
- proton [periplasm] + L-tryptophan [periplasm] <-> proton [cytosol] + L-tryptophan [cytosol]. L-tryptophan reversible transport via proton symport, periplasmatic, no gene assigned.
- thiomethyl-sulphoxide-acetaminophen-glucuronide [extracellular space] <-> thiomethyl-sulphoxide-acetaminophen-glucuronide [periplasm]. thiomethyl-sulphoxide-acetaminophen-glucuronide diffusion extracellular to periplasm, no gene assigned.
- proton [periplasm] + thiomethyl-sulphoxide-acetaminophen-glucuronide [periplasm] -> proton [cytosol] + thiomethyl-sulphoxide-acetaminophen-glucuronide [cytosol]. Glucuronate transport in via proton symport thiomethyl-sulphoxide-acetaminophen-glucuronide, periplasmatic, no gene assigned.
- thiosulfate(2-) [extracellular space] <-> thiosulfate(2-) [periplasm]. thiosulfate(2-) diffusion extracellular to periplasm, no gene assigned.
- ATP [cytosol] + Water [cytosol] + thiosulfate(2-) [periplasm] -> ADP [cytosol] + proton [cytosol] + hydrogenphosphate [cytosol] + thiosulfate(2-) [cytosol]. thiosulfate transport via ABC system, periplasmatic (EC 3.6.3.25), no gene assigned.
- tetradecanoate (n-C14:0) [extracellular space] <-> tetradecanoate (n-C14:0) [periplasm]. tetradecanoate (n-C14:0) diffusion extracellular to periplasm, no gene assigned.
- proton [periplasm] + tetradecanoate (n-C14:0) [periplasm] -> proton [cytosol] + tetradecanoate (n-C14:0) [cytosol]. Tetradecanoate transport via proton symport, periplasmatic, no gene assigned.
- L-tyrosine [extracellular space] <-> L-tyrosine [periplasm]. L-tyrosine diffusion extracellular to periplasm, no gene assigned.
- proton [periplasm] + L-tyrosine [periplasm] <-> proton [cytosol] + L-tyrosine [cytosol]. L-tyrosine reversible transport via proton symport, periplasmatic, no gene assigned.
- uracil [extracellular space] <-> uracil [periplasm]. uracil diffusion extracellular to periplasm, no gene assigned.
- proton [periplasm] + uracil [periplasm] -> proton [cytosol] + uracil [cytosol]. uracil transport in via proton symport, periplasmatic, no gene assigned.
- Uridine [extracellular space] <-> Uridine [periplasm]. Uridine diffusion extracellular to periplasm, no gene assigned.
- proton [periplasm] + Uridine [periplasm] <-> proton [cytosol] + Uridine [cytosol]. Uridine Transport in via Proton Symport Reversible, periplasmatic, no gene assigned.
- Sodium [periplasm] + Uridine [periplasm] -> Sodium [cytosol] + Uridine [cytosol]. Uridine Transport in via Sodium Symport, periplasmatic, no gene assigned.
- L-valine [extracellular space] <-> L-valine [periplasm]. L-valine diffusion extracellular to periplasm, no gene assigned.
- ATP [cytosol] + Water [cytosol] + L-valine [periplasm] -> ADP [cytosol] + proton [cytosol] + hydrogenphosphate [cytosol] + L-valine [cytosol]. L-valine transport via ABC system, periplasmatic, no gene assigned.
- proton [periplasm] + L-valine [periplasm] <-> proton [cytosol] + L-valine [cytosol]. L-valine reversible transport via proton symport, periplasmatic, no gene assigned.
- Xanthine [extracellular space] <-> Xanthine [periplasm]. Xanthine diffusion extracellular to periplasm, no gene assigned.
- proton [periplasm] + Xanthine [periplasm] -> proton [cytosol] + Xanthine [cytosol]. xanthine transport in via proton symport, periplasmatic, no gene assigned.
- aldehydo-D-xylose [extracellular space] <-> aldehydo-D-xylose [periplasm]. aldehydo-D-xylose diffusion extracellular to periplasm, no gene assigned.
- ATP [cytosol] + Water [cytosol] + aldehydo-D-xylose [periplasm] -> ADP [cytosol] + proton [cytosol] + hydrogenphosphate [cytosol] + aldehydo-D-xylose [cytosol]. D-xylose transport via ABC system, periplasmatic, no gene assigned.
- aldehydo-D-xylose [periplasm] <-> aldehydo-D-xylose [cytosol]. D-Xylose Reversible Transport, periplasmatic, no gene assigned.
- Zinc [extracellular space] <-> Zinc [periplasm]. Zinc diffusion extracellular to periplasm, no gene assigned.
- ATP [cytosol] + Water [cytosol] + Zinc [periplasm] -> ADP [cytosol] + proton [cytosol] + hydrogenphosphate [cytosol] + Zinc [cytosol]. zinc transport via ABC system, periplasmatic (EC 3.6.3.5), no gene assigned.

Subsystem: Transport, periplasmatic